One subsystem of model_irr (antoniofranky/COCOA.jl), a genome-scale metabolic model of Escherichia coli str. K-12 substr. MG1655: 90 reactions and 71 genes.

- Adenosine + H2O => Adenine + D-Ribose in the cytosol. adenosine hydrolase (EC 3.2.2.8), encoded by rihC.
- ATP + D-Ribose => ADP + H+ + alpha-D-Ribose 5-phosphate in the cytosol. ribokinase (EC 2.7.1.15), encoded by rbsK.
- H2O + alpha-D-Ribose 5-phosphate => Phosphate + D-Ribose in the cytosol. ribose 5-phosphate phosphatase, encoded by ybiV.
- alpha-D-Ribose 5-phosphate => alpha-D-Ribose 1-phosphate in the cytosol. phosphopentomutase (EC 5.4.2.7), encoded by yhfW or deoB.
- ATP + alpha-D-Ribose 1-phosphate => ADP + H+ + D-Ribose 1,5-bisphosphate in the cytosol. ribose 1-phosphokinase, no gene assigned.
- ATP + D-Ribose 1,5-bisphosphate => ADP + 5-Phospho-alpha-D-ribose 1-diphosphate in the cytosol. ribose-1,5-bisphosphokinase (EC 2.7.4.23), encoded by phnN.
- alpha-D-Ribose 1-phosphate => alpha-D-Ribose 5-phosphate in the cytosol. phosphopentomutase (EC 5.4.2.7), encoded by yhfW or deoB.
- Glycolate + Menaquinone 8 => Glyoxylate + Menaquinol 8 in the cytosol. Glycolate oxidase, encoded by glcD and glcF and glcE.
- Cytidine + H2O => Cytosine + D-Ribose in the cytosol. Cytidine hydrolase (EC 3.2.2.8), encoded by rihB or rihA or rihC.
- Acetyl-CoA + Hexanoate (n-C6:0) => Acetate + Hexanoyl-CoA (n-C6:0CoA) in the cytosol. Acetyl-CoA:hexanoate-CoA transferase (EC 2.8.3.8), encoded by atoD and atoA.
- 2-Demethylmenaquinone 8 + Glycolate => 2-Demethylmenaquinol 8 + Glyoxylate in the cytosol. Glycolate oxidase, encoded by glcD and glcF and glcE.
- Glycolate + Ubiquinone-8 => Glyoxylate + Ubiquinol-8 in the cytosol. Glycolate oxidase, encoded by glcD and glcF and glcE.
- Allantoate + 2 H2O + 2 H+ => CO2 + 2 Ammonium + (-)-Ureidoglycolate in the cytosol. allantoate amidohydrolase (EC 3.5.3.9), encoded by allC.
- Nicotinamide adenine dinucleotide + (-)-Ureidoglycolate => H+ + Nicotinamide adenine dinucleotide - reduced + Oxalureate in the cytosol. ureidoglycolate dehydrogenase (EC 1.1.1.154), encoded by allD.
- N-acetylmuramate 6-phosphate + H2O => N-Acetyl-D-glucosamine 6-phosphate + D-Lactate in the cytosol. N-acetylmuramate 6-phosphate hydrolase (EC 4.2.1.126), encoded by murQ.
- N-Acetyl-D-glucosamine 6-phosphate + H2O => Acetate + D-Glucosamine 6-phosphate in the cytosol. N-acetylglucosamine-6-phosphate deacetylase (EC 3.5.1.25), encoded by nagA.
- D-Glucosamine 6-phosphate + H2O => D-Fructose 6-phosphate + Ammonium in the cytosol. glucosamine-6-phosphate deaminase (EC 3.5.99.6), encoded by nagB.
- D-Fructose 6-phosphate + H2O => D-Fructose + Phosphate in the cytosol. D-fructose 6-phosphate phosphatase, encoded by ybiV.
- D-Fructose => D-Glucose in the cytosol. xylose isomerase (EC 5.3.1.5), encoded by xylA.
- D-Glucose => D-Fructose in the cytosol. xylose isomerase (EC 5.3.1.5), encoded by xylA.
- ATP + D-Fructose => ADP + D-Fructose 6-phosphate + H+ in the cytosol. hexokinase (D-fructose:ATP) (EC 2.7.1.1), encoded by mak.
- H2O + Uridine => D-Ribose + Uracil in the cytosol. Uridine hydrolase (EC 3.2.2.8), encoded by rihB or rihA or rihC.
- 2-Oxobutanoate + Coenzyme A => Formate + Propanoyl-CoA in the cytosol. 2-Oxobutanoate formate lyase (EC 2.3.1, 2.3.1.54), encoded by ((pflA and pflB) and grcA) or (pflA and pflB) or (pflA and tdcE).
- H2O + Oxaloacetate + Propanoyl-CoA => 2-Methylcitrate + Coenzyme A + H+ in the cytosol. 2-methylcitrate synthase (EC 4.1.3.31), encoded by prpC.
- 2-Methylcitrate => cis-2-Methylaconitate + H2O in the cytosol. 2-methylcitrate dehydratase (EC 4.2.1.79), encoded by prpD.
- cis-2-Methylaconitate + H2O => methylisocitrate in the cytosol. 2-methylisocitrate dehydratase (EC 4.2.1.99), encoded by acnB.
- methylisocitrate => Pyruvate + Succinate in the cytosol. methylisocitrate lyase (EC 4.1.3.30), encoded by prpB.
- Pyruvate + Succinate => methylisocitrate in the cytosol. methylisocitrate lyase (EC 4.1.3.30), encoded by prpB.
- methylisocitrate => cis-2-Methylaconitate + H2O in the cytosol. 2-methylisocitrate dehydratase (EC 4.2.1.99), encoded by acnB.
- Propanoyl-CoA + Succinate => Propionate (n-C3:0) + Succinyl-CoA in the cytosol. Propanoyl-CoA: succinate CoA-transferase (EC 2.8.3.1), encoded by scpC.
- ATP + Coenzyme A + Propionate (n-C3:0) => ADP + Phosphate + Propanoyl-CoA in the cytosol. acetate-CoA ligase (ADP-forming) (EC 6.2.1.13), encoded by acs.
- Phosphate + Propanoyl-CoA => Coenzyme A + Propanoyl phosphate in the cytosol. Phosphate acetyltransferase (EC 2.3.1.222, 2.3.1.8), encoded by pta.
- ADP + Propanoyl phosphate => ATP + Propionate (n-C3:0) in the cytosol. Propionate kinase (EC 2.7.2.1), encoded by tdcD.
- ATP + Propionate (n-C3:0) => ADP + Propanoyl phosphate in the cytosol. Propionate kinase (EC 2.7.2.1), encoded by tdcD.
- Succinyl-CoA => (S)-Methylmalonyl-CoA in the cytosol. Methylmalonyl-CoA mutase (EC 5.4.99.2), encoded by scpA.
- H+ + (S)-Methylmalonyl-CoA => CO2 + Propanoyl-CoA in the cytosol. Methylmalonyl-CoA decarboxylase (EC 4.1.1.41), encoded by scpB.
- H2O + Maltoheptaose => D-Glucose + Maltohexaose in the cytosol. Maltodextrin glucosidase (maltoheptaose) (EC 3.2.1.20), encoded by malZ.
- Maltohexaose + Phosphate => D-Glucose 1-phosphate + Maltopentaose in the cytosol. Maltodextrin phosphorylase (maltohexaose) (EC 2.4.1.1), encoded by malP.
- D-Glucose 1-phosphate => D-Glucose 6-phosphate in the cytosol. phosphoglucomutase (EC 5.4.2.2), encoded by yqaB or pgm.
- D-Glucose 6-phosphate + UDPglucose => H+ + alpha,alpha'-Trehalose 6-phosphate + UDP in the cytosol. alpha,alpha-trehalose-phosphate synthase (UDP-forming) (EC 2.4.1.15), encoded by otsA.
- H2O + alpha,alpha'-Trehalose 6-phosphate => Phosphate + Trehalose in the cytosol. trehalose-phosphatase (EC 3.1.3.12), encoded by otsB.
- H2O + Trehalose => 2 D-Glucose in the cytosol. alpha,alpha-trehalase (EC 3.2.1.28), encoded by treF.
- H2O + alpha,alpha'-Trehalose 6-phosphate => D-Glucose 6-phosphate + D-Glucose in the cytosol. trehalose-6-phosphate hydrolase (EC 3.2.1.93), encoded by treC.
- D-Glucose 6-phosphate => D-Glucose 1-phosphate in the cytosol. phosphoglucomutase (EC 5.4.2.2), encoded by yqaB or pgm.
- D-Glucose 1-phosphate + Maltopentaose => Maltohexaose + Phosphate in the cytosol. Maltodextrin phosphorylase (maltohexaose) (EC 2.4.1.1), encoded by malP.
- H2O + Maltohexaose => D-Glucose + Maltopentaose in the cytosol. Maltodextrin glucosidase (maltohexaose) (EC 3.2.1.20), encoded by malZ.
- Maltopentaose + Phosphate => D-Glucose 1-phosphate + Maltotetraose in the cytosol. Maltodextrin phosphorylase (maltopentaose) (EC 2.4.1.1), encoded by malP.
- D-Glucose 1-phosphate + Maltotetraose => Maltopentaose + Phosphate in the cytosol. Maltodextrin phosphorylase (maltopentaose) (EC 2.4.1.1), encoded by malP.
- H2O + Maltopentaose => D-Glucose + Maltotetraose in the cytosol. Maltodextrin glucosidase (maltopentaose) (EC 3.2.1.20, 3.2.1.74), encoded by malZ.
- D-Glucose 1-phosphate + Maltohexaose => Maltoheptaose + Phosphate in the cytosol. Maltodextrin phosphorylase (maltoheptaose) (EC 2.4.1.1), encoded by malP.
- Maltoheptaose + Phosphate => D-Glucose 1-phosphate + Maltohexaose in the cytosol. Maltodextrin phosphorylase (maltoheptaose) (EC 2.4.1.1), encoded by malP.
- D-Gluconate + Nicotinamide adenine dinucleotide phosphate => 5-Dehydro-D-gluconate + H+ + Nicotinamide adenine dinucleotide phosphate - reduced in the cytosol. 5-dehydro-D-gluconate reductase (EC 1.1.1.69), encoded by idnO.
- 5-Dehydro-D-gluconate + H+ + Nicotinamide adenine dinucleotide phosphate - reduced => D-Gluconate + Nicotinamide adenine dinucleotide phosphate in the cytosol. 5-dehydro-D-gluconate reductase (EC 1.1.1.69), encoded by idnO.
- ATP + D-Gluconate => 6-Phospho-D-gluconate + ADP + H+ in the cytosol. gluconokinase (EC 2.7.1.12), encoded by idnK or gntK.
- 5-Dehydro-D-gluconate + H+ + Nicotinamide adenine dinucleotide - reduced => L-Idonate + Nicotinamide adenine dinucleotide in the cytosol. L-idonate 5-dehydrogenase (EC 1.1.1.264, 1.1.1.366), encoded by idnD.
- L-Idonate + Nicotinamide adenine dinucleotide => 5-Dehydro-D-gluconate + H+ + Nicotinamide adenine dinucleotide - reduced in the cytosol. L-idonate 5-dehydrogenase (EC 1.1.1.264, 1.1.1.366), encoded by idnD.
- 5-Dehydro-D-gluconate + H+ + Nicotinamide adenine dinucleotide phosphate - reduced => L-Idonate + Nicotinamide adenine dinucleotide phosphate in the cytosol. L-indonate 5-dehydrogenase (NADP) (EC 1.1.1.264), encoded by idnD.
- Acetaldehyde + H2O + Nicotinamide adenine dinucleotide phosphate => Acetate + 2 H+ + Nicotinamide adenine dinucleotide phosphate - reduced in the cytosol. aldehyde dehydrogenase (acetaldehyde, NADP) (EC 1.2.1.4), encoded by aldB.
- 2-Hydroxy-3-oxopropanoate => Hydroxypyruvate in the cytosol. hydroxypyruvate isomerase (EC 5.3.1.22), encoded by hyi.
- Hydroxypyruvate => 2-Hydroxy-3-oxopropanoate in the cytosol. hydroxypyruvate isomerase (EC 5.3.1.22), encoded by hyi.
- 2-Hydroxy-3-oxopropanoate + H+ + Nicotinamide adenine dinucleotide - reduced => (R)-Glycerate + Nicotinamide adenine dinucleotide in the cytosol. tartronate semialdehyde reductase (EC 1.1.1.60), encoded by glxR or garR.
- (R)-Glycerate + Nicotinamide adenine dinucleotide => 2-Hydroxy-3-oxopropanoate + H+ + Nicotinamide adenine dinucleotide - reduced in the cytosol. tartronate semialdehyde reductase (EC 1.1.1.60), encoded by glxR or garR.
- H+ + Hydroxypyruvate + Nicotinamide adenine dinucleotide phosphate - reduced => (R)-Glycerate + Nicotinamide adenine dinucleotide phosphate in the cytosol. Hydroxypyruvate reductase (NADPH) (EC 1.1.1, 1.1.1.79, 1.1.1.81), encoded by ghrA or ghrB.
- H+ + Hydroxypyruvate + Nicotinamide adenine dinucleotide - reduced => (R)-Glycerate + Nicotinamide adenine dinucleotide in the cytosol. Hydroxypyruvate reductase (NADH) (EC 1.1.1.26, 1.1.1.29, 1.1.1.81), encoded by ghrA or ghrB.
- H2O + L-Lactaldehyde + Nicotinamide adenine dinucleotide => 2 H+ + L-Lactate + Nicotinamide adenine dinucleotide - reduced in the cytosol. lactaldehyde dehydrogenase (EC 1.2.1.21), encoded by aldA.
- gamma-glutamyl-putrescine + H2O + O2 => gamma-glutamyl-gamma-butyraldehyde + Hydrogen peroxide + Ammonium in the cytosol. gamma glutamyl putrescine oxidase, encoded by puuB.
- gamma-glutamyl-gamma-butyraldehyde + H2O + Nicotinamide adenine dinucleotide phosphate => gamma-glutamyl-gamma aminobutyric acid + 2 H+ + Nicotinamide adenine dinucleotide phosphate - reduced in the cytosol. gamma-glutamyl-gamma aminobutyric acid dehydrogenase (EC 1.2.1.-), encoded by puuC.
- gamma-glutamyl-gamma aminobutyric acid + H2O => 4-Aminobutanoate + L-Glutamate in the cytosol. gamma-glutamyl-gamma-aminobutyric acid hydrolase (EC 3.5.1.94), encoded by puuD.
- ATP + L-Glutamate + Putrescine => ADP + gamma-glutamyl-putrescine + H+ + Phosphate in the cytosol. gamma glutamyl putrescine synthase (EC 6.3.1.11), encoded by puuA.
- gamma-glutamyl-gamma aminobutyric acid + 2 H+ + Nicotinamide adenine dinucleotide phosphate - reduced => gamma-glutamyl-gamma-butyraldehyde + H2O + Nicotinamide adenine dinucleotide phosphate in the cytosol. gamma-glutamyl-gamma aminobutyric acid dehydrogenase (EC 1.2.1.-), encoded by puuC.
- Acetaldehyde + H2O + Nicotinamide adenine dinucleotide => Acetate + 2 H+ + Nicotinamide adenine dinucleotide - reduced in the cytosol. aldehyde dehydrogenase (acetaldehyde, NAD) (EC 1.2.1.3), encoded by puuC.
- Dihydroxyacetone + Phosphoenolpyruvate => Dihydroxyacetone phosphate + Pyruvate in the cytosol. Dihydroxyacetone phosphotransferase (EC 2.7.1.121), encoded by dhaK and dhaL and dhaM and ptsH and ptsI.
- Dihydroxyacetone phosphate + H+ + Nicotinamide adenine dinucleotide phosphate - reduced => Glycerol 3-phosphate + Nicotinamide adenine dinucleotide phosphate in the cytosol. glycerol-3-phosphate dehydrogenase (NADP) (EC 1.1.1.94), encoded by gpsA.
- Glycerol 3-phosphate + Nicotinamide adenine dinucleotide phosphate => Dihydroxyacetone phosphate + H+ + Nicotinamide adenine dinucleotide phosphate - reduced in the cytosol. glycerol-3-phosphate dehydrogenase (NADP) (EC 1.1.1.94), encoded by gpsA.
- Glycerol 3-phosphate + H2O => Glycerol + Phosphate in the cytosol. glycerol-3-phosphatase (EC 3.1.3.2, 3.1.3.21), encoded by ybiV.
- Glycerol + Nicotinamide adenine dinucleotide => D-Glyceraldehyde + H+ + Nicotinamide adenine dinucleotide - reduced in the cytosol. alcohol dehydrogenase (glycerol) (EC 1.1.1.1), encoded by frmA.
- D-Glyceraldehyde + H+ + Nicotinamide adenine dinucleotide - reduced => Glycerol + Nicotinamide adenine dinucleotide in the cytosol. alcohol dehydrogenase (glycerol) (EC 1.1.1.1), encoded by frmA.
- ATP + Glycerol => ADP + Glycerol 3-phosphate + H+ in the cytosol. glycerol kinase (EC 2.7.1.30), encoded by glpK.
- Glycerol + Nicotinamide adenine dinucleotide => Dihydroxyacetone + H+ + Nicotinamide adenine dinucleotide - reduced in the cytosol. Glycerol dehydrogenase (EC 1.1.1.6), encoded by gldA.
- D-Ribulose 5-phosphate => D-Arabinose 5-phosphate in the cytosol. arabinose-5-phosphate isomerase (EC 5.3.1.13), encoded by kdsD or gutQ.
- D-Arabinose 5-phosphate => D-Ribulose 5-phosphate in the cytosol. arabinose-5-phosphate isomerase (EC 5.3.1.13), encoded by kdsD or gutQ.
- D-Mannose 1-phosphate => D-Mannose 6-phosphate in the cytosol. phosphomannomutase (EC 5.4.2.8), encoded by cpsG.
- H2O + D-Mannose 6-phosphate => D-Mannose + Phosphate in the cytosol. mannose 6-phosphate phosphatase, encoded by ybiV.
- ATP + D-Mannose => ADP + H+ + D-Mannose 6-phosphate in the cytosol. hexokinase (D-mannose:ATP) (EC 2.7.1.7), no gene assigned.
- D-Mannose 6-phosphate => D-Mannose 1-phosphate in the cytosol. phosphomannomutase (EC 5.4.2.8), encoded by cpsG.
- (S)-Propane-1,2-diol + Nicotinamide adenine dinucleotide => H+ + L-Lactaldehyde + Nicotinamide adenine dinucleotide - reduced in the cytosol. lacaldehyde reductase (S-propane-1,2-diol forming) (EC 1.1.1.77), encoded by fucO.
- H+ + L-Lactaldehyde + Nicotinamide adenine dinucleotide - reduced => (S)-Propane-1,2-diol + Nicotinamide adenine dinucleotide in the cytosol. lacaldehyde reductase (S-propane-1,2-diol forming) (EC 1.1.1.77), encoded by fucO.
- 2-Deoxy-D-ribose 5-phosphate => 2-Deoxy-D-ribose 1-phosphate in the cytosol. phosphopentomutase 2 (deoxyribose) (EC 5.4.2.7), encoded by deoB.
- 2-Deoxy-D-ribose 1-phosphate => 2-Deoxy-D-ribose 5-phosphate in the cytosol. phosphopentomutase 2 (deoxyribose) (EC 5.4.2.7), encoded by deoB.
- 2-Deoxy-D-ribose 5-phosphate => Acetaldehyde + Glyceraldehyde 3-phosphate in the cytosol. deoxyribose-phosphate aldolase (EC 4.1.2.4), encoded by deoC.

Subsystem: Alternate Carbon Metabolism